One subsystem of AGORA2 Staphylococcus aureus subsp aureus CGS03, a genome-scale metabolic model of Staphylococcus aureus subsp aureus CGS03, version 2.01: 175 reactions and 112 genes.

1. Demand for ATP, Cytosolic
   ATP + Water → ADP + proton + hydrogenphosphate  (cytosol)

2. DNA replication
   → DNA replication  (cytosol)
   Genes: CGSSA03_RS24045 and CGSSA03_RS27900 and CGSSA03_RS22315 and CGSSA03_RS24050 and CGSSA03_RS16340 and (CGSSA03_RS21510 or CGSSA03_RS26185 or CGSSA03_RS27215) and unknown gene and CGSSA03_RS19220 and CGSSA03_RS16260 and CGSSA03_RS25095 and CGSSA03_RS25090 and CGSSA03_RS21950 and CGSSA03_RS16150 and CGSSA03_RS25640 and unknown gene and CGSSA03_RS21980 and CGSSA03_RS22435 and CGSSA03_RS16890 and CGSSA03_RS24030 and CGSSA03_RS24025 and CGSSA03_RS16885 and CGSSA03_RS19125 and CGSSA03_RS21985

3. Protein biosynthesis
   → Protein biosynthesis  (cytosol)
   Genes: CGSSA03_RS19040 and CGSSA03_RS26685 and CGSSA03_RS23275 and CGSSA03_RS20050 and CGSSA03_RS22430 and CGSSA03_RS27930 and CGSSA03_RS18835 and CGSSA03_RS22585 and CGSSA03_RS18990 and CGSSA03_RS22380 and (CGSSA03_RS16790 or CGSSA03_RS30495 or CGSSA03_RS22260) and CGSSA03_RS19335 and CGSSA03_RS19250 and CGSSA03_RS28380 and CGSSA03_RS16370 and CGSSA03_RS23285 and (CGSSA03_RS28080 or CGSSA03_RS28075) and CGSSA03_RS26960 and CGSSA03_RS19245 and CGSSA03_RS23305 and CGSSA03_RS23220 and CGSSA03_RS23185 and CGSSA03_RS23195 and CGSSA03_RS26970 and CGSSA03_RS25545 and CGSSA03_RS23250 and CGSSA03_RS27010 and unknown gene and CGSSA03_RS25115 and CGSSA03_RS16165 and CGSSA03_RS21505 and CGSSA03_RS27045 and CGSSA03_RS16280 and CGSSA03_RS23235 and CGSSA03_RS27020 and CGSSA03_RS28385 and CGSSA03_RS22645 and CGSSA03_RS23310 and CGSSA03_RS27050 and CGSSA03_RS23260 and CGSSA03_RS25110 and CGSSA03_RS23280 and unknown genes and CGSSA03_RS23325 and CGSSA03_RS23190 and CGSSA03_RS23215 and CGSSA03_RS16205 and CGSSA03_RS23245 and CGSSA03_RS23315 and CGSSA03_RS27015 and CGSSA03_RS23345 and CGSSA03_RS25120 and CGSSA03_RS24020 and CGSSA03_RS22730 and CGSSA03_RS23230 and CGSSA03_RS24095 and CGSSA03_RS22650 and CGSSA03_RS23270 and CGSSA03_RS23225 and CGSSA03_RS22720 and CGSSA03_RS21515 and CGSSA03_RS23200 and CGSSA03_RS28035 and CGSSA03_RS23240 and (CGSSA03_RS16795 or CGSSA03_RS23255) and CGSSA03_RS19230 and CGSSA03_RS19385 and CGSSA03_RS23205 and CGSSA03_RS23350 and CGSSA03_RS16295 and CGSSA03_RS23210 and CGSSA03_RS27330 and CGSSA03_RS24065 and CGSSA03_RS23265 and CGSSA03_RS16460 and CGSSA03_RS16055

4. RNA transcription
   → RNA transcription  (cytosol)
   Genes: unknown gene and CGSSA03_RS16255 and CGSSA03_RS16290 and CGSSA03_RS25560 and CGSSA03_RS24120 and unknown gene and CGSSA03_RS16425 and CGSSA03_RS23320 and CGSSA03_RS22310 and CGSSA03_RS24015 and CGSSA03_RS27030 and CGSSA03_RS24125 and CGSSA03_RS27035

Boundary reactions, cytosol, leaves the system: 4-Hydroxy-benzyl alcohol; 5-deoxyribose; 5-Methylthio-D-ribose; S-Adenosyl-4-methylthio-2-oxobutanoate; Hydroquinone; Sodium; Biotin; 5-Deoxyadenosine; teichuronic acid (GlcA + GalNac, 45 repeating unit).

Boundary reactions, cytosol, both ways: 4,5-dihydroxy-2,3-pentanedione; Produced biomass; Peptidoglycan polymer (n-1 subunits); Sulfur.

Boundary reactions, extracellular space, both ways: 2-Oxobutanoate; 5-Aminosalicylic Acid (Mesalamine); Acetate; N-Acetyl-5-Aminosalicylic Acid; Acetaldehyde; N-acetyl-D-glucosamine; N-Acetylisoniazid; N-acetylneuraminate; (R)-Acetoin; Adenine; Adenosine; Adenosylcobalamin; D-alanine; L-alanine; L-alanyl-L-aspartate; L-alanyl-L-glutamine; L-alanyl-L-glutamate; L-alanylglycine; L-alanyl-L-histidine; L-alanyl-L-leucine; L-alanyl-L-threonine; L-arabinose; Arbutin; L-arginine; Arsenobetaine; arsenite; arsenate; L-aspartate; Biotin; benzoate; Benzamide; calcium(2+); Cob(I)alamin; Cadmium; L-cysteinylglycine; Choline; Choline sulfate; Citrate; Chloride; Carbon dioxide; Co2+; L-Carnitine; crotonobetaine; Cu2+; L-cysteine; Cytidine; 2-deoxyadenosine; Deoxycytidine; Gemcitabine; 2,2-Difluorodeoxyuridine; Deoxyguanosine; Diacetyl; Deoxyinosine; 2-deoxy-D-ribose; Deoxyuridine; Ethanol; formaldehyde; Fe2+; Fe3+; Ferrichrome; Folate; Formate; D-Fructose; L-Fucose 1-phosphate; D-Glucose 6-phosphate; D-Galactose; galactitol; D-Glucosamine; gamma-butyrobetaine; D-glucose; D-gluconate; L-glutamine; L-glutamate; Glycine; Glycyl-L-asparagine; Glycyl-L-aspartate; glycine betaine; Glycerol; Glycerol 3-phosphate; Gly-Cys; Glycyl-L-glutamine; Glycyl-L-glutamate; Glycylleucine; Glycyl-L-methionine; Glycylphenylalanine; Glycylproline; Glycyl-L-tyrosine; proton; Water; Hydrogen sulfide; Hg2+; L-histidine; L-isoleucine; Inosine; Isoniazid; potassium; D-lactate; L-lactate; Lactose; L-leucine; L-lysine; Maltose; Maltohexaose; maltotriose; D-Mannose; D-Mannose 6-phosphate; methanol; D-Methionine; L-methionine; L-methionyl-L-alanine; L-methionine-R-sulfoxide; L-Methionine Sulfoxide; magnesium; Mn2+; D-Mannitol; Menaquinone 7; Menaquinone 8; Sodium; Nicotinate; Nicotinamide; Ammonium; nickel; Nitrite; Nitrate; O2; Ornithine; Lead; Protoheme; hydrogenphosphate; Pimelate; (R)-Pantothenate; Diphosphate; L-proline; Putrescine; R406; R788 (Fostamatinib); D-ribose; Riboflavin; Salicin; D-glucitol; D-serine; L-serine; Siroheme; sulfate; Spermidine; Succinate; Sucrose; Thiamin; Thymidine; trimethylamine.

Boundary reactions, extracellular space, both ways: Trimethylamine N-oxide; Trehalose; uracil; Urea; Uridine; L-valine; Xanthine; Zinc.

Subsystem: Exchange/demand reaction